# De Novo Triacylglycerol Biosynthesis TG(18:0/20:5(5Z,8Z,11Z,14Z,17Z)/22:5(4Z,7Z,10Z,13Z,16Z)) (SMP0066047, PW067057)

Organism: Mus musculus
Category: Metabolic

## Summary
A triglyceride (TG, triacylglycerol, TAG, or triacylglyceride) is an ester derived from glycerol and three fatty acids. Triglycerides are the main constituents of body fat in humans and other animals, as well as vegetable fat. They are also present in the blood to enable the bidirectional transference of adipose fat and blood glucose from the liver, and are a major component of human skin oils (Wikipedia). De novo biosynthesis of triglycerides is also known as the phosphatidic acid pathway, and it is mainly associated with the liver and adipose tissue. All membrane-localized enzymes are coloured dark green in the image. First, dihydroxyacetone phosphate (or glycerone phosphate) from glycolysis is used by the cytosolic enzyme glycerol-3-phosphate dehydrogenase [NAD(+)] to synthesize sn-glycerol 3-phosphate. Second, the mitochondrial outer membrane enzyme glycerol-3-phosphate acyltransferase esterifies an acyl-group to the sn-1 position of sn-glycerol 3-phosphate to form 1-acyl-sn-glycerol 3-phosphate (lysophosphatidic acid or LPA). The next three steps are localized to the endoplasmic reticulum membrane. The enzyme 1-acyl-sn-glycerol-3-phosphate acyltransferase converts LPA into phosphatidic acid (1,2-diacyl-sn-glycerol 3-phosphate) by esterifying an acyl-group to the sn-2 position of the glycerol backbone. Next, magnesium-dependent phosphatidate phosphatase catalyzes the conversion of phosphatidic acid into diacylglycerol. Last, the enzyme diacylglycerol O-acyltransferase synthesizes triacylglycerol from diacylglycerol and a fatty acyl-CoA.

## Reactions and transport
1. NADH + Dihydroxyacetone phosphate + Hydrogen Ion => NAD + Glycerol 3-phosphate; catalyst: Glycerol-3-phosphate dehydrogenase [NAD(+)], cytoplasmic (Gpd1)
2. Stearoyl-CoA + Glycerol 3-phosphate => Coenzyme A + LPA(18:0/0:0); catalyst: Glycerol-3-phosphate acyltransferase 1, mitochondrial (Gpam)
3. Transport: LPA(18:0/0:0) [Mitochondrial Outer Membrane] => LPA(18:0/0:0) [Endoplasmic Reticulum Membrane]
4. Eicosapentaenoyl-CoA + LPA(18:0/0:0) => Coenzyme A + PA(18:0/20:5(5Z,8Z,11Z,14Z,17Z)); catalyst: 1-acyl-sn-glycerol-3-phosphate acyltransferase beta (Agpat2)
5. Water + PA(18:0/20:5(5Z,8Z,11Z,14Z,17Z)) => DG(18:0/20:5(5Z,8Z,11Z,14Z,17Z)/0:0) + Phosphate; catalyst: Phosphatidate phosphatase LPIN1 (Lpin1)
6. DG(18:0/20:5(5Z,8Z,11Z,14Z,17Z)/0:0) + Osbondoyl-CoA => Coenzyme A + TG(18:0/20:5(5Z,8Z,11Z,14Z,17Z)/22:5(4Z,7Z,10Z,13Z,16Z)); catalyst: Diacylglycerol O-acyltransferase 1 (Dgat1)

## Linked pathways
Glycolysis via Dihydroxyacetone phosphate

## Proteins
Diacylglycerol O-acyltransferase 1 (Dgat1, Q9Z2A7); Glycerol-3-phosphate acyltransferase 1, mitochondrial (Gpam, Q61586); Phosphatidate phosphatase LPIN1 (Lpin1, Q91ZP3); 1-acyl-sn-glycerol-3-phosphate acyltransferase beta (Agpat2, Q8K3K7); Glycerol-3-phosphate dehydrogenase [NAD(+)], cytoplasmic (Gpd1, P13707)

## Metabolites
Coenzyme A; DG(18:0/20:5(5Z,8Z,11Z,14Z,17Z)/0:0); Dihydroxyacetone phosphate; Eicosapentaenoyl-CoA; Glycerol 3-phosphate; Hydrogen Ion; LPA(18:0/0:0); NAD; NADH; Osbondoyl-CoA; PA(18:0/20:5(5Z,8Z,11Z,14Z,17Z)); Phosphate; Stearoyl-CoA; TG(18:0/20:5(5Z,8Z,11Z,14Z,17Z)/22:5(4Z,7Z,10Z,13Z,16Z)); Water